One subsystem of GCF_964246075.1 (pascalaldo/bigg_models_data), a genome-scale metabolic model of an organism or community that the file does not name: 4 reactions.
The model file names no subsystems; reactions are grouped by the subsystem or pathway that their identifiers have in BiGG, VMH, KEGG or MetaCyc, so a group may be only a fragment of its pathway.

reaction | equation | compartment | EC | gene rule | PMID
3-oxoadipate enol-lactone hydrolase | 5-Oxo-4,5-dihydrofuran-2-acetate + H2O -> 3-Oxoadipate + H+ | cytosol | 3.1.1.24 | - | -
3-oxoadipate CoA-transferase | 3-Oxoadipate + Succinyl-CoA -> 3-Oxoadipyl-CoA + Succinate | cytosol | 2.8.3.6 | - | -
Protocatechuate 3 4 dioxygenase | 3,4-Dihydroxybenzoate + O2 -> Cis,cis-Butadiene-1,2,4-tricarboxylate + 2 H+ | cytosol | 1.13.11.3 | - | -
3 carboxy cis cis muconate cycloisomerase | Cis,cis-Butadiene-1,2,4-tricarboxylate + H+ -> 4-Carboxymuconolactone | cytosol | 5.5.1.2 | - | -

Subsystem: Aromatic Compounds Degradation, B Ketoadipate pathway